One subsystem of glycolateanerobicNO3 (SBRG/MetPath), a genome-scale metabolic model of Escherichia coli str. K-12 substr. MG1655: 332 reactions and 248 genes (part 1 of 2).

- 1,2-Diacyl-sn-glycerol (didodecanoyl, n-C12:0) [periplasm] → 1,2-Diacyl-sn-glycerol (didodecanoyl, n-C12:0) [cytosol]. 1,2 diacylglycerol transport via flipping (periplasm to cytoplasm, n-C12:0), no gene assigned.
- 1,2-Diacyl-sn-glycerol (ditetradecanoyl, n-C14:0) [periplasm] → 1,2-Diacyl-sn-glycerol (ditetradecanoyl, n-C14:0) [cytosol]. 1,2 diacylglycerol transport via flipping (periplasm to cytoplasm, n-C14:0), no gene assigned.
- 1,2-Diacyl-sn-glycerol (ditetradec-7-enoyl, n-C14:1) [periplasm] → 1,2-Diacyl-sn-glycerol (ditetradec-7-enoyl, n-C14:1) [cytosol]. 1,2 diacylglycerol transport via flipping (periplasm to cytoplasm, n-C14:1), no gene assigned.
- 1,2-Diacyl-sn-glycerol (dihexadecanoyl, n-C16:0) [periplasm] → 1,2-Diacyl-sn-glycerol (dihexadecanoyl, n-C16:0) [cytosol]. 1,2 diacylglycerol transport via flipping (periplasm to cytoplasm, n-C16:0), no gene assigned.
- 1,2-Diacyl-sn-glycerol (dihexadec-9-enoyl, n-C16:1) [periplasm] → 1,2-Diacyl-sn-glycerol (dihexadec-9-enoyl, n-C16:1) [cytosol]. 1,2 diacylglycerol transport via flipping (periplasm to cytoplasm, n-C16:1), no gene assigned.
- 1,2-Diacyl-sn-glycerol (dioctadecanoyl, n-C18:0) [periplasm] → 1,2-Diacyl-sn-glycerol (dioctadecanoyl, n-C18:0) [cytosol]. 1,2 diacylglycerol transport via flipping (periplasm to cytoplasm, n-C18:0), no gene assigned.
- 1,2-Diacyl-sn-glycerol (dioctadec-11-enoyl, n-C18:1) [periplasm] → 1,2-Diacyl-sn-glycerol (dioctadec-11-enoyl, n-C18:1) [cytosol]. 1,2 diacylglycerol transport via flipping (periplasm to cytoplasm, n-C18:1), no gene assigned.
- (R)-Propane-1,2-diol [periplasm] ⇌ (R)-Propane-1,2-diol [cytosol]. (R)-Propane-1,2-diol facilitated transport (periplasm), no gene assigned.
- (S)-Propane-1,2-diol [periplasm] ⇌ (S)-Propane-1,2-diol [cytosol]. (S)-Propane-1,2-diol facilitated transport (periplasm), no gene assigned.
- ATP [cytosol] + H2O [cytosol] + 1,4-alpha-D-glucan [periplasm] → 1,4-alpha-D-glucan [cytosol] + ADP [cytosol] + H+ [cytosol] + Phosphate [cytosol]. 1,4-alpha-D-glucan transport via ABC system (periplasm), encoded by malE and malF and malG and malK.
- 2,3-diaminopropionate [periplasm] + H+ [periplasm] → 2,3-diaminopropionate [cytosol] + H+ [cytosol]. 2,3-diaminopropionate transport in via proton symport, no gene assigned.
- 2-dodecanoyl-sn-glycerol 3-phosphate [periplasm] → 2-dodecanoyl-sn-glycerol 3-phosphate [cytosol]. 2-Acyl-sn-glycero-3-phosphatidate (n-C12:0) transporter via facilitated diffusion (periplasm), encoded by lplT.
- 2-tetradecanoyl-sn-glycerol 3-phosphate [periplasm] → 2-tetradecanoyl-sn-glycerol 3-phosphate [cytosol]. 2-Acyl-sn-glycero-3-phosphatidate (n-C14:0) transporter via facilitated diffusion (periplasm), encoded by lplT.
- 2-tetradec-7-enoyl-sn-glycerol 3-phosphate [periplasm] → 2-tetradec-7-enoyl-sn-glycerol 3-phosphate [cytosol]. 2-Acyl-sn-glycero-3-phosphatidate (n-C14:1) transporter via facilitated diffusion (periplasm), encoded by lplT.
- 2-hexadecanoyl-sn-glycerol 3-phosphate [periplasm] → 2-hexadecanoyl-sn-glycerol 3-phosphate [cytosol]. 2-Acyl-sn-glycero-3-phosphatidate (n-C16:0) transporter via facilitated diffusion (periplasm), encoded by lplT.
- 2-hexadec-9-enoyl-sn-glycerol 3-phosphate [periplasm] → 2-hexadec-9-enoyl-sn-glycerol 3-phosphate [cytosol]. 2-Acyl-sn-glycero-3-phosphatidate (n-C16:1) transporter via facilitated diffusion (periplasm), encoded by lplT.
- 2-octadecanoyl-sn-glycerol 3-phosphate [periplasm] → 2-octadecanoyl-sn-glycerol 3-phosphate [cytosol]. 2-Acyl-sn-glycero-3-phosphatidate (n-C18:0) transporter via facilitated diffusion (periplasm), encoded by lplT.
- 2-octadec-11-enoyl-sn-glycerol 3-phosphate [periplasm] → 2-octadec-11-enoyl-sn-glycerol 3-phosphate [cytosol]. 2-Acyl-sn-glycero-3-phosphatidate (n-C18:1) transporter via facilitated diffusion (periplasm), encoded by lplT.
- 2-Acyl-sn-glycero-3-phosphoethanolamine (n-C12:0) [periplasm] → 2-Acyl-sn-glycero-3-phosphoethanolamine (n-C12:0) [cytosol]. 2-Acyl-sn-glycero-3-phosphoethanolamine (n-C12:0) transporter via facilitated diffusion (periplasm), encoded by lplT.
- 2-Acyl-sn-glycero-3-phosphoethanolamine (n-C14:0) [periplasm] → 2-Acyl-sn-glycero-3-phosphoethanolamine (n-C14:0) [cytosol]. 2-Acyl-sn-glycero-3-phosphoethanolamine (n-C14:0) transporter via facilitated diffusion (periplasm), encoded by lplT.
- 2-Acyl-sn-glycero-3-phosphoethanolamine (n-C14:1) [periplasm] → 2-Acyl-sn-glycero-3-phosphoethanolamine (n-C14:1) [cytosol]. 2-Acyl-sn-glycero-3-phosphoethanolamine (n-C14:1) transporter via facilitated diffusion (periplasm), encoded by lplT.
- 2-Acyl-sn-glycero-3-phosphoethanolamine (n-C16:0) [periplasm] → 2-Acyl-sn-glycero-3-phosphoethanolamine (n-C16:0) [cytosol]. 2-Acyl-sn-glycero-3-phosphoethanolamine (n-C16:0) transporter via facilitated diffusion (periplasm), encoded by lplT.
- 2-Acyl-sn-glycero-3-phosphoethanolamine (n-C16:1) [periplasm] → 2-Acyl-sn-glycero-3-phosphoethanolamine (n-C16:1) [cytosol]. 2-Acyl-sn-glycero-3-phosphoethanolamine (n-C16:1) transporter via facilitated diffusion (periplasm), encoded by lplT.
- 2-Acyl-sn-glycero-3-phosphoethanolamine (n-C18:0) [periplasm] → 2-Acyl-sn-glycero-3-phosphoethanolamine (n-C18:0) [cytosol]. 2-Acyl-sn-glycero-3-phosphoethanolamine (n-C18:0) transporter via facilitated diffusion (periplasm), encoded by lplT.
- 2-Acyl-sn-glycero-3-phosphoethanolamine (n-C18:1) [periplasm] → 2-Acyl-sn-glycero-3-phosphoethanolamine (n-C18:1) [cytosol]. 2-Acyl-sn-glycero-3-phosphoethanolamine (n-C18:1) transporter via facilitated diffusion (periplasm), encoded by lplT.
- 2-Acyl-sn-glycero-3-phosphoglycerol (n-C12:0) [periplasm] → 2-Acyl-sn-glycero-3-phosphoglycerol (n-C12:0) [cytosol]. 2-Acyl-sn-glycero-3-phosphoglycerol (n-C12:0) transporter via facilitated diffusion (periplasm), encoded by lplT.
- 2-Acyl-sn-glycero-3-phosphoglycerol (n-C14:0) [periplasm] → 2-Acyl-sn-glycero-3-phosphoglycerol (n-C14:0) [cytosol]. 2-Acyl-sn-glycero-3-phosphoglycerol (n-C14:0) transporter via facilitated diffusion (periplasm), encoded by lplT.
- 2-Acyl-sn-glycero-3-phosphoglycerol (n-C14:1) [periplasm] → 2-Acyl-sn-glycero-3-phosphoglycerol (n-C14:1) [cytosol]. 2-Acyl-sn-glycero-3-phosphoglycerol (n-C14:1) transporter via facilitated diffusion (periplasm), encoded by lplT.
- 2-Acyl-sn-glycero-3-phosphoglycerol (n-C16:0) [periplasm] → 2-Acyl-sn-glycero-3-phosphoglycerol (n-C16:0) [cytosol]. 2-Acyl-sn-glycero-3-phosphoglycerol (n-C16:0) transporter via facilitated diffusion (periplasm), encoded by lplT.
- 2-Acyl-sn-glycero-3-phosphoglycerol (n-C16:1) [periplasm] → 2-Acyl-sn-glycero-3-phosphoglycerol (n-C16:1) [cytosol]. 2-Acyl-sn-glycero-3-phosphoglycerol (n-C16:1) transporter via facilitated diffusion (periplasm), encoded by lplT.
- 2-Acyl-sn-glycero-3-phosphoglycerol (n-C18:0) [periplasm] → 2-Acyl-sn-glycero-3-phosphoglycerol (n-C18:0) [cytosol]. 2-Acyl-sn-glycero-3-phosphoglycerol (n-C18:0) transporter via facilitated diffusion (periplasm), encoded by lplT.
- 2-Acyl-sn-glycero-3-phosphoglycerol (n-C18:1) [periplasm] → 2-Acyl-sn-glycero-3-phosphoglycerol (n-C18:1) [cytosol]. 2-Acyl-sn-glycero-3-phosphoglycerol (n-C18:1) transporter via facilitated diffusion (periplasm), encoded by lplT.
- 3-Hydroxypropanoate [cytosol] + H+ [cytosol] → 3-Hydroxypropanoate [periplasm] + H+ [periplasm]. 3-hydroxypropionate transport via proton symport (periplasm), no gene assigned.
- 5-Dehydro-D-gluconate [periplasm] + H+ [periplasm] ⇌ 5-Dehydro-D-gluconate [cytosol] + H+ [cytosol]. 5-Dehydro-D-gluconate transport via proton symport, reversible (periplasm), encoded by idnT.
- 5-Methylthio-D-ribose [cytosol] + H+ [cytosol] → 5-Methylthio-D-ribose [periplasm] + H+ [periplasm]. 5-Methylthio-D-ribose transport via proton symport (periplasm), no gene assigned.
- Acetoacetate [periplasm] + H+ [periplasm] ⇌ Acetoacetate [cytosol] + H+ [cytosol]. Acetoacetate transport via proton symport  (periplasm), encoded by atoE.
- Acetaldehyde [periplasm] ⇌ Acetaldehyde [cytosol]. Acetaldehyde reversible transport (periplasm), spontaneous (no gene).
- Phosphoenolpyruvate [cytosol] + N-Acetyl-D-glucosamine [periplasm] → N-Acetyl-D-glucosamine 6-phosphate [cytosol] + Pyruvate [cytosol]. N-Acetyl-D-glucosamine transport via PEP:Pyr PTS  (periplasm), encoded by (crr and ptsG and ptsH and ptsI) or (nagE and ptsH and ptsI).
- H+ [periplasm] + Pyruvate [periplasm] ⇌ H+ [cytosol] + Pyruvate [cytosol]. Pyruvate reversible transport via proton symport (periplasm), no gene assigned.
- Phosphoenolpyruvate [cytosol] + N-Acetyl-D-mannosamine [periplasm] → N-Acetyl-D-mannosamine 6-phosphate [cytosol] + Pyruvate [cytosol]. N-acetyl-D-mannosamine transport via PTS  (periplasm), encoded by manX and manY and manZ and ptsH and ptsI.
- Phosphoenolpyruvate [cytosol] + N-Acetylmuramate [periplasm] → N-acetylmuramate 6-phosphate [cytosol] + Pyruvate [cytosol]. N-acetylmuramate transport via PEP:Pyr PTS (periplasm), encoded by crr and murP and ptsH and ptsI.
- N-Acetylneuraminate [periplasm] + H+ [periplasm] → N-Acetylneuraminate [cytosol] + H+ [cytosol]. N-acetylneuraminate proton symport (periplasm), encoded by nanT.
- O-Acetyl-L-serine [cytosol] → O-Acetyl-L-serine [periplasm]. O-Acetyl-L-serine export via facilitated transport, encoded by eamB or eamA.
- Acetate [periplasm] + H+ [periplasm] ⇌ Acetate [cytosol] + H+ [cytosol]. Acetate reversible transport via proton symport (periplasm), no gene assigned.
- Acetate [periplasm] + Sodium [periplasm] → Acetate [cytosol] + Sodium [cytosol]. Na+/Acetate symport (periplasm), encoded by actP.
- Adenine [periplasm] + H+ [periplasm] ⇌ Adenine [cytosol] + H+ [cytosol]. Adenine transport via proton symport (reversible) (periplasm), encoded by xanP or adeP.
- Adenosine [periplasm] + H+ [periplasm] → Adenosine [cytosol] + H+ [cytosol]. Adenosine transport in via proton symport (periplasm), encoded by nupG or nupC.
- Adenosine [periplasm] + H+ [periplasm] ⇌ Adenosine [cytosol] + H+ [cytosol]. Adenosine transport in via proton symport (periplasm), encoded by xapB.
- ATP [cytosol] + H2O [cytosol] + Adenosylcobalamin [periplasm] → Adenosylcobalamin [cytosol] + ADP [cytosol] + H+ [cytosol] + Phosphate [cytosol]. Adenosylcobalamin transport via ABC system (periplasm), encoded by btuC and btuD and btuF.
- 2-Oxoglutarate [periplasm] + H+ [periplasm] ⇌ 2-Oxoglutarate [cytosol] + H+ [cytosol]. 2-oxoglutarate reversible transport via symport (periplasm), encoded by kgtP.
- ATP [cytosol] + H2O [cytosol] + D-Alanyl-D-alanine [periplasm] → ADP [cytosol] + D-Alanyl-D-alanine [cytosol] + H+ [cytosol] + Phosphate [cytosol]. D-alanyl-D-alanine (DalaDala) transport via ABC system (periplasm), encoded by (ddpA and ddpB and ddpC and ddpD and ddpF) or (dppA and dppB and dppC and dppD and dppF).
- ATP [cytosol] + H2O [cytosol] + L-Alanine [periplasm] → ADP [cytosol] + L-Alanine [cytosol] + H+ [cytosol] + Phosphate [cytosol]. L-alanine transport via ABC system (periplasm), encoded by livF and livG and livH and livJ and livM.
- L-Alanine [periplasm] + H+ [periplasm] ⇌ L-Alanine [cytosol] + H+ [cytosol]. L-alanine transport in via proton symport (periplasm), no gene assigned.
- L-Alanine [periplasm] + H+ [periplasm] → L-Alanine [cytosol] + H+ [cytosol]. L-alanine transport in via proton symport (periplasm), encoded by cycA.
- L-Alanine [periplasm] + Sodium [periplasm] → L-Alanine [cytosol] + Sodium [cytosol]. L-alanine transport in via sodium symport (periplasm), encoded by yaaJ.
- Allantoin [periplasm] + H+ [periplasm] ⇌ Allantoin [cytosol] + H+ [cytosol]. Allantoin transport in via proton symport (periplasm), encoded by allW.
- ATP [cytosol] + H2O [cytosol] + D-Allose [periplasm] → ADP [cytosol] + D-Allose [cytosol] + H+ [cytosol] + Phosphate [cytosol]. D-allose transport via ABC system (periplasm), encoded by alsA and alsB and alsC.
- ATP [cytosol] + H2O [cytosol] + Aerobactin [periplasm] → ADP [cytosol] + Aerobactin [cytosol] + H+ [cytosol] + Phosphate [cytosol]. Aerobactin transport via ABC system (periplasm), encoded by fhuB and fhuC and fhuD.
- Phosphoenolpyruvate [cytosol] + Arbutin [periplasm] → Arbutin 6-phosphate [cytosol] + Pyruvate [cytosol]. Arbutin transport via PEP:Pyr PTS (periplasm), encoded by (bglF and ptsH and ptsI) or (ascF and ptsH and ptsI).
- Phosphoenolpyruvate [cytosol] + L-Ascorbate [periplasm] → L-ascorbate-6-phosphate [cytosol] + Pyruvate [cytosol]. L-ascorbate transport via PEP:Pyr PTS (periplasm), encoded by ptsH and ptsI and ulaC and ulaB and ulaA.
- ATP [cytosol] + H2O [cytosol] + L-Asparagine [periplasm] → ADP [cytosol] + L-Asparagine [cytosol] + H+ [cytosol] + Phosphate [cytosol]. L-asparagine transport via ABC system (periplasm), no gene assigned.
- L-Asparagine [periplasm] + H+ [periplasm] ⇌ L-Asparagine [cytosol] + H+ [cytosol]. L-asparagine reversible transport via proton symport (periplasm), encoded by ansP.
- Arsenite [cytosol] + ATP [cytosol] + H2O [cytosol] → ADP [cytosol] + H+ [cytosol] + Phosphate [cytosol] + Arsenite [periplasm]. Arsenite efflux via ATP hydrolysis (periplasm) (EC 3.6.3.16), encoded by arsB.
- ATP [cytosol] + H2O [cytosol] + L-Aspartate [periplasm] → ADP [cytosol] + L-Aspartate [cytosol] + H+ [cytosol] + Phosphate [cytosol]. L-aspartate transport via ABC system (periplasm) (EC 3.6.3.21), encoded by gltI and gltJ and gltK and gltL.
- L-Aspartate [periplasm] + H+ [periplasm] ⇌ L-Aspartate [cytosol] + H+ [cytosol]. L-aspartate transport in via proton symport (periplasm), no gene assigned.
- L-Aspartate [periplasm] + 2 H+ [periplasm] → L-Aspartate [cytosol] + 2 H+ [cytosol]. Aspartate transport via proton symport (2 H) (periplasm), encoded by dctA.
- L-Aspartate [periplasm] + 3 H+ [periplasm] → L-Aspartate [cytosol] + 3 H+ [cytosol]. L-asparate transport via proton symport (3 H) (periplasm), encoded by dcuA or dcuB.
- L-Aspartate [periplasm] + H+ [periplasm] → L-Aspartate [cytosol] + H+ [cytosol]. L-aspartate transport in via proton symport (periplasm), encoded by gltP.
- Beta-Alanine [periplasm] + H+ [periplasm] → Beta-Alanine [cytosol] + H+ [cytosol]. Beta-alanine transport in via proton symport (periplasm), encoded by cycA.
- Biotin [periplasm] + H+ [periplasm] → Biotin [cytosol] + H+ [cytosol]. Biotin transport via proton symport (periplasm), no gene assigned.
- ATP [cytosol] + H2O [cytosol] + Butanesulfonate [periplasm] → ADP [cytosol] + Butanesulfonate [cytosol] + H+ [cytosol] + Phosphate [cytosol]. Butanesulfonate transport via ABC system (periplasm), encoded by (ssuA and ssuB and ssuC) or (tauA and tauB and tauC).
- Butyrate (n-C4:0) [periplasm] + H+ [periplasm] ⇌ Butyrate (n-C4:0) [cytosol] + H+ [cytosol]. Butyrate transport via proton symport, reversible (periplasm), encoded by atoE.
- ATP [cytosol] + H2O [cytosol] + Cobinamide [periplasm] → ADP [cytosol] + Cobinamide [cytosol] + H+ [cytosol] + Phosphate [cytosol]. Cobinamide transport via ABC system (uptake, periplasm) (EC 3.6.3.33), encoded by btuC and btuD and btuF.
- ATP [cytosol] + H2O [cytosol] + Cob(I)alamin [periplasm] → ADP [cytosol] + Cob(I)alamin [cytosol] + H+ [cytosol] + Phosphate [cytosol]. Cob(1)alamin transport via ABC system (periplasm) (EC 3.6.3.33), encoded by btuC and btuD and btuF.
- ATP [cytosol] + H2O [cytosol] + Cys-Gly [periplasm] → ADP [cytosol] + Cys-Gly [cytosol] + H+ [cytosol] + Phosphate [cytosol]. L-Cysteinylglycine (Cys-Gly) transport via ABC system (periplasm), encoded by dppA and dppB and dppC and dppD and dppF.
- ATP [cytosol] + H2O [cytosol] + Choline [periplasm] → ADP [cytosol] + Choline [cytosol] + H+ [cytosol] + Phosphate [cytosol]. Choline transport via ABC system (periplasm), encoded by yehW and yehX and yehY and osmF.
- Choline [periplasm] + H+ [periplasm] → Choline [cytosol] + H+ [cytosol]. Choline transport via proton symport (periplasm), encoded by betT or yeaV.
- Phosphoenolpyruvate [cytosol] + N,N'-diacetylchitobiose [periplasm] → Diacetylchitobiose-6-phosphate [cytosol] + Pyruvate [cytosol]. Chitobiose transport via PEP:Pyr PTS (periplasm), encoded by ptsI.
- CO2 [periplasm] ⇌ CO2 [cytosol]. CO2 transporter via diffusion (periplasm), spontaneous (no gene).
- ATP [cytosol] + H2O [cytosol] + Coprogen [periplasm] → ADP [cytosol] + Coprogen [cytosol] + H+ [cytosol] + Phosphate [cytosol]. Coprogen transport via ABC system (periplasm), encoded by fhuB and fhuC and fhuD.
- ATP [cytosol] + H2O [cytosol] + L-Carnitine [periplasm] → ADP [cytosol] + L-Carnitine [cytosol] + H+ [cytosol] + Phosphate [cytosol]. L-carnitine transport via ABC system (periplasm), encoded by proV and proW and proX.
- L-Carnitine [periplasm] + H+ [periplasm] ⇌ L-Carnitine [cytosol] + H+ [cytosol]. L-carnitine outward transport (H+ antiport), encoded by proP.
- Gamma-butyrobetaine [cytosol] + L-Carnitine [periplasm] → L-Carnitine [cytosol] + Gamma-butyrobetaine [periplasm]. Carnitine/butyrobetaine antiporter (periplasm), encoded by caiT.
- Cytosine [periplasm] + H+ [periplasm] → Cytosine [cytosol] + H+ [cytosol]. Cytosine transport in via proton symport (periplasm), encoded by codB.
- ATP [cytosol] + H2O [cytosol] + Crotonobetaine [periplasm] → ADP [cytosol] + Crotonobetaine [cytosol] + H+ [cytosol] + Phosphate [cytosol]. Crotonobetaine transport via ABC system (periplasm), encoded by proV and proW and proX.
- Crotonobetaine [periplasm] + H+ [periplasm] ⇌ Crotonobetaine [cytosol] + H+ [cytosol]. Cronobetaine outward transport (H+ antiport), encoded by proP.
- Cyanate [periplasm] + H+ [periplasm] → Cyanate [cytosol] + H+ [cytosol]. Cyanate transport via proton symport (periplasm), encoded by cynX.
- ATP [cytosol] + H2O [cytosol] + D-Cysteine [periplasm] → ADP [cytosol] + D-Cysteine [cytosol] + H+ [cytosol] + Phosphate [cytosol]. D-cysteine uptake via ABC system (periplasm), no gene assigned.
- Cytidine [periplasm] + H+ [periplasm] → Cytidine [cytosol] + H+ [cytosol]. Cytidine transport in via proton symport (periplasm), encoded by nupC or nupG.
- Cytidine [periplasm] + H+ [periplasm] ⇌ Cytidine [cytosol] + H+ [cytosol]. Cytidine transport in via proton symport (periplasm), encoded by xapB.
- H+ [periplasm] + D-Lactate [periplasm] ⇌ H+ [cytosol] + D-Lactate [cytosol]. D-lactate transport via proton symport (periplasm), encoded by lldP or glcA.
- Deoxyadenosine [periplasm] + H+ [periplasm] → Deoxyadenosine [cytosol] + H+ [cytosol]. Deoxyadenosine transport in via proton symport (periplasm), encoded by nupG or nupC.
- D-Alanine [periplasm] + H+ [periplasm] → D-Alanine [cytosol] + H+ [cytosol]. D-alanine transport in via proton symport (periplasm), encoded by cycA.
- ATP [cytosol] + H2O [cytosol] + Meso-2,6-Diaminoheptanedioate [periplasm] → Meso-2,6-Diaminoheptanedioate [cytosol] + ADP [cytosol] + H+ [cytosol] + Phosphate [cytosol]. M-diaminopimelic acid ABC transport (periplasm), no gene assigned.
- Deoxycytidine [periplasm] + H+ [periplasm] → Deoxycytidine [cytosol] + H+ [cytosol]. Deoxycytidine transport in via proton symport (periplasm), encoded by nupC or nupG.
- 2-Dehydro-3-deoxy-D-gluconate [periplasm] + H+ [periplasm] ⇌ 2-Dehydro-3-deoxy-D-gluconate [cytosol] + H+ [cytosol]. 2-dehydro-3-deoxy-D-gluconate transport via proton symport, reversible (periplasm), encoded by kdgT.
- Deoxyguanosine [periplasm] + H+ [periplasm] → Deoxyguanosine [cytosol] + H+ [cytosol]. Deoxyguanosine transport in via proton symport (periplasm), encoded by nupG.
- Dihydroxyacetone [periplasm] ⇌ Dihydroxyacetone [cytosol]. Dihydroxyacetone transport via facilitated diffusion (periplasm), no gene assigned.
- Deoxyinosine [periplasm] + H+ [periplasm] → Deoxyinosine [cytosol] + H+ [cytosol]. Deoxyinosine transport in via proton symport (periplasm), encoded by nupG.
- Dimethyl sulfoxide [periplasm] ⇌ Dimethyl sulfoxide [cytosol]. Dimethyl sulfoxide transport via diffusion (periplasm), spontaneous (no gene).
- H+ [periplasm] + D-Serine [periplasm] → H+ [cytosol] + D-Serine [cytosol]. D-serine transport in via proton symport (periplasm), encoded by cycA.
- Deoxyuridine [periplasm] + H+ [periplasm] → Deoxyuridine [cytosol] + H+ [cytosol]. Deoxyuridine transport in via proton symport (periplasm), encoded by nupG or nupC.
- Ethanolamine [periplasm] + H+ [periplasm] → Ethanolamine [cytosol] + H+ [cytosol]. Ethanolamine transport in via proton symport, no gene assigned.
- ATP [cytosol] + H2O [cytosol] + Ethanesulfonate [periplasm] → ADP [cytosol] + Ethanesulfonate [cytosol] + H+ [cytosol] + Phosphate [cytosol]. Ethanesulfonate transport via ABC system (periplasm), encoded by ssuA and ssuB and ssuC.
- Ethanol [periplasm] ⇌ Ethanol [cytosol]. Ethanol reversible transport via diffusion (periplasm), spontaneous (no gene).
- 2 Phosphate [cytosol] + D-Fructose 6-phosphate [periplasm] → D-Fructose 6-phosphate [cytosol] + 2 Phosphate [periplasm]. Fructose-6-phosphate transport via phosphate antiport (periplasm), encoded by uhpT.
- Formaldehyde [periplasm] ⇌ Formaldehyde [cytosol]. Formaldehyde transport via diffusion (periplasm), spontaneous (no gene).
- Enterochelin [cytosol] + H+ [periplasm] → H+ [cytosol] + Enterochelin [periplasm]. Enterochelin transport (secretion), encoded by entS.
- Fructoselysine [periplasm] + H+ [periplasm] → Fructoselysine [cytosol] + H+ [cytosol]. Fructoselysine transport via proton symport (periplasm), encoded by frlA.
- D-Fructuronate [periplasm] + H+ [periplasm] ⇌ D-Fructuronate [cytosol] + H+ [cytosol]. D-fructuronate transport via proton symport, reversible (periplasm), encoded by gntP.
- Phosphoenolpyruvate [cytosol] + D-Fructose [periplasm] → D-Fructose 6-phosphate [cytosol] + Pyruvate [cytosol]. Fructose transport via PEP:Pyr PTS (f6p generating) (periplasm), encoded by manX and manY and manZ and ptsH and ptsI.
- Phosphoenolpyruvate [cytosol] + D-Fructose [periplasm] → D-Fructose 1-phosphate [cytosol] + Pyruvate [cytosol]. D-fructose transport via PEP:Pyr PTS (periplasm), encoded by fruA and fruB and ptsH and ptsI.
- L-Fucose [periplasm] + H+ [periplasm] ⇌ L-Fucose [cytosol] + H+ [cytosol]. L-fucose transport via proton symport (periplasm), encoded by fucP.
- Fumarate [periplasm] + 2 H+ [periplasm] → Fumarate [cytosol] + 2 H+ [cytosol]. Fumarate transport via proton symport (2 H) (periplasm), encoded by dctA.
- Fumarate [periplasm] + 3 H+ [periplasm] → Fumarate [cytosol] + 3 H+ [cytosol]. Fumarate transport via proton symport (3 H) (periplasm), encoded by dcuA or dcuB or dcuC.
- ATP [cytosol] + H2O [cytosol] + Sn-Glycero-3-phosphocholine [periplasm] → ADP [cytosol] + Sn-Glycero-3-phosphocholine [cytosol] + H+ [cytosol] + Phosphate [cytosol]. Sn-glycerol-3-phosphocholine transport via ABC system (periplasm), encoded by ugpA and ugpB and ugpC and ugpE.
- ATP [cytosol] + H2O [cytosol] + Sn-Glycero-3-phosphoethanolamine [periplasm] → ADP [cytosol] + Sn-Glycero-3-phosphoethanolamine [cytosol] + H+ [cytosol] + Phosphate [cytosol]. Sn-glycerol-3-phosphoethanolamine transport via ABC system (periplasm), encoded by ugpA and ugpB and ugpC and ugpE.
- ATP [cytosol] + H2O [cytosol] + Glycerophosphoglycerol [periplasm] → ADP [cytosol] + Glycerophosphoglycerol [cytosol] + H+ [cytosol] + Phosphate [cytosol]. Sn-glycerol-3-phosphoglycerol transport via ABC system (periplasm), encoded by ugpA and ugpB and ugpC and ugpE.
- ATP [cytosol] + H2O [cytosol] + Sn-Glycero-3-phospho-1-inositol [periplasm] → ADP [cytosol] + Sn-Glycero-3-phospho-1-inositol [cytosol] + H+ [cytosol] + Phosphate [cytosol]. Sn-glycerol-3-phosphoethanolamine transport via ABC system (periplasm), encoded by ugpA and ugpB and ugpC and ugpE.
- ATP [cytosol] + H2O [cytosol] + Glycerophosphoserine [periplasm] → ADP [cytosol] + Glycerophosphoserine [cytosol] + H+ [cytosol] + Phosphate [cytosol]. Sn-glycerol-3-phosphoserine transport via ABC system (periplasm), encoded by ugpA and ugpB and ugpC and ugpE.
- 2 Phosphate [cytosol] + D-Glucose 6-phosphate [periplasm] → D-Glucose 6-phosphate [cytosol] + 2 Phosphate [periplasm]. Glucose-6-phosphate transport via phosphate antiport (periplasm), encoded by uhpT.
- L-Galactonate [periplasm] + H+ [periplasm] → L-Galactonate [cytosol] + H+ [cytosol]. L-galactonate transport via proton symport (periplasm), encoded by lgoT.
- D-Galactonate [periplasm] + H+ [periplasm] → D-Galactonate [cytosol] + H+ [cytosol]. D-galactonate transport via proton symport (periplasm), encoded by dgoT.
- D-Galactarate [periplasm] + H+ [periplasm] ⇌ D-Galactarate [cytosol] + H+ [cytosol]. D-galactarte transport via proton symport, reversible (periplasm), encoded by gudP or garP.
- Phosphoenolpyruvate [cytosol] + Galactitol [periplasm] → Galactitol 1-phosphate [cytosol] + Pyruvate [cytosol]. Galactitol transport via PEP:Pyr PTS (periplasm), encoded by gatA and gatB and gatC and ptsH and ptsI.
- D-Galacturonate [periplasm] + H+ [periplasm] ⇌ D-Galacturonate [cytosol] + H+ [cytosol]. D-galacturonate transport via proton symport, reversible (periplasm), encoded by exuT.
- ATP [cytosol] + H2O [cytosol] + D-Galactose [periplasm] → ADP [cytosol] + D-Galactose [cytosol] + H+ [cytosol] + Phosphate [cytosol]. D-galactose transport via ABC system (periplasm) (EC 3.6.3.17), encoded by (mglA and mglB and mglC) or (yjfF and ytfQ and ytfR and ytfT).
- D-Galactose [periplasm] + H+ [periplasm] → D-Galactose [cytosol] + H+ [cytosol]. D-galactose transport in via proton symport (periplasm), encoded by galP.
- 2 Phosphate [cytosol] + D-Glucosamine 6-phosphate [periplasm] → D-Glucosamine 6-phosphate [cytosol] + 2 Phosphate [periplasm]. D-Glucosamine 6-phosphate transport via phosphate antiport (periplasm), encoded by uhpT.
- Phosphoenolpyruvate [cytosol] + D-Glucosamine [periplasm] → D-Glucosamine 6-phosphate [cytosol] + Pyruvate [cytosol]. D-glucosamine transport via PEP:Pyr PTS (periplasm), encoded by manX and manY and manZ and ptsH and ptsI.
- D-Gluconate [periplasm] + H+ [periplasm] ⇌ D-Gluconate [cytosol] + H+ [cytosol]. D-gluconate transport via proton symport, reversible (periplasm), encoded by gntP or gntU or gntT or idnT.
- D-Glucarate [periplasm] + H+ [periplasm] ⇌ D-Glucarate [cytosol] + H+ [cytosol]. D-glucarate transport via proton symport, reversible (periplasm), encoded by garP or gudP.
- D-Glucuronate [periplasm] + H+ [periplasm] ⇌ D-Glucuronate [cytosol] + H+ [cytosol]. D-glucuronate transport via proton symport, reversible (periplasm), encoded by kdgT or exuT.
- ATP [cytosol] + H2O [cytosol] + D-Glucose [periplasm] → ADP [cytosol] + D-Glucose [cytosol] + H+ [cytosol] + Phosphate [cytosol]. D-glucose transport via ABC system (periplasm) (EC 3.6.3.17), encoded by mglA and mglB and mglC.
- Phosphoenolpyruvate [cytosol] + D-Glucose [periplasm] → D-Glucose 6-phosphate [cytosol] + Pyruvate [cytosol]. D-glucose transport via PEP:Pyr PTS (periplasm), encoded by (crr and malX and ptsH and ptsI) or (crr and ptsG and ptsH and ptsI) or (manX and manY and manZ and ptsH and ptsI).
- D-Glucose [periplasm] + H+ [periplasm] → D-Glucose [cytosol] + H+ [cytosol]. D-glucose transport in via proton symport (periplasm), encoded by galP.
- ATP [cytosol] + H2O [cytosol] + L-Glutamine [periplasm] → ADP [cytosol] + L-Glutamine [cytosol] + H+ [cytosol] + Phosphate [cytosol]. L-glutamine transport via ABC system (periplasm) (EC 3.6.3.21), encoded by glnH and glnP and glnQ.
- ATP [cytosol] + H2O [cytosol] + L-Glutamate [periplasm] → ADP [cytosol] + L-Glutamate [cytosol] + H+ [cytosol] + Phosphate [cytosol]. L-glutamate transport via ABC system (periplasm) (EC 3.6.3.21), encoded by gltI and gltJ and gltK and gltL.
- 4-Aminobutanoate [cytosol] + L-Glutamate [periplasm] ⇌ L-Glutamate [cytosol] + 4-Aminobutanoate [periplasm]. 4-aminobutyrate/glutamate antiport (periplasm), encoded by gadC.
- 4-Aminobutanoate [periplasm] + H+ [periplasm] → 4-Aminobutanoate [cytosol] + H+ [cytosol]. 4-aminobutyrate transport in via proton symport (periplasm), encoded by gabP.
- L-Glutamate [periplasm] + H+ [periplasm] ⇌ L-Glutamate [cytosol] + H+ [cytosol]. L-glutamate transport via proton symport, reversible (periplasm), encoded by gltP.
- L-Glutamate [periplasm] + Sodium [periplasm] → L-Glutamate [cytosol] + Sodium [cytosol]. Na+/glutamate symport (periplasm), encoded by gltS.
- D-Glyceraldehyde [periplasm] ⇌ D-Glyceraldehyde [cytosol]. Glyceraldehyde facilitated diffusion (periplasm), encoded by glpF.
- ATP [cytosol] + H2O [cytosol] + Glycine betaine [periplasm] → ADP [cytosol] + Glycine betaine [cytosol] + H+ [cytosol] + Phosphate [cytosol]. Glycine betaine transport via ABC system (periplasm), encoded by yehW and yehX and yehY and osmF.
- Glycine betaine [periplasm] + H+ [periplasm] → Glycine betaine [cytosol] + H+ [cytosol]. Glycine betaine transport via proton symport (periplasm), encoded by yeaV or proP.
- ATP [cytosol] + H2O [cytosol] + Glycerol 2-phosphate [periplasm] → ADP [cytosol] + Glycerol 2-phosphate [cytosol] + H+ [cytosol] + Phosphate [cytosol]. Sn-Glycerol 2-phosphate transport via ABC system (periplasm), encoded by ugpA and ugpB and ugpC and ugpE.
- ATP [cytosol] + H2O [cytosol] + Glycerol 3-phosphate [periplasm] → ADP [cytosol] + Glycerol 3-phosphate [cytosol] + H+ [cytosol] + Phosphate [cytosol]. Sn-Glycerol 3-phosphate transport via ABC system (periplasm) (EC 3.6.3.20), encoded by ugpA and ugpB and ugpC and ugpE.
- Phosphate [cytosol] + Glycerol 3-phosphate [periplasm] → Glycerol 3-phosphate [cytosol] + Phosphate [periplasm]. Glycerol-3-phosphate : phosphate antiporter (periplasm), encoded by glpT.
- (R)-Glycerate [periplasm] + H+ [periplasm] ⇌ (R)-Glycerate [cytosol] + H+ [cytosol]. D-glycerate transport via proton symport, reversible (periplasm), encoded by gudP or garP.
- Glycolate [periplasm] + H+ [periplasm] ⇌ Glycolate [cytosol] + H+ [cytosol]. Glycolate transport via proton symport, reversible (periplasm), encoded by lldP or glcA.
- Glycolate [periplasm] + Sodium [periplasm] → Glycolate [cytosol] + Sodium [cytosol]. Glycolate transport via sodium symport (periplasm), encoded by actP.
- Glycerol [cytosol] ⇌ Glycerol [periplasm]. Glycerol transport via channel (periplasm), encoded by glpF (can also be spontaneous).
- Glycine [periplasm] + H+ [periplasm] → Glycine [cytosol] + H+ [cytosol]. Glycine transport in via proton symport (periplasm), encoded by cycA or yeaV.
- Glycine [periplasm] + H+ [periplasm] ⇌ Glycine [cytosol] + H+ [cytosol]. Glycine transport in via proton symport (periplasm), no gene assigned.
- Glycine [periplasm] + Sodium [periplasm] → Glycine [cytosol] + Sodium [cytosol]. Glycine transport in via sodium symport (periplasm), encoded by yaaJ.
- Guanosine [periplasm] + H+ [periplasm] → Guanosine [cytosol] + H+ [cytosol]. Guanosine transport in via proton symport (periplasm), encoded by nupG.
- Guanine [periplasm] + H+ [periplasm] → Guanine [cytosol] + H+ [cytosol]. Guanine transport in via proton symport (periplasm), encoded by xanP.
- Guanine [periplasm] ⇌ Guanine [cytosol]. Guanine transport via diffusion (periplasm), no gene assigned.
- H2O [periplasm] ⇌ H2O [cytosol]. H2O transport via diffusion (periplasm), encoded by aqpZ (can also be spontaneous).
- Hydrogen sulfide [cytosol] → Hydrogen sulfide [periplasm]. H2s transport (periplasm), spontaneous (no gene).
- H2 [periplasm] ⇌ H2 [cytosol]. Hydrogen transport diffusion (periplasm), spontaneous (no gene).
- 3-hydroxycinnamic acid [periplasm] + H+ [periplasm] ⇌ 3-hydroxycinnamic acid [cytosol] + H+ [cytosol]. 3-hydroxycinnamic acid transport via proton symport, reversible (periplasm), encoded by mhpT.
- H+ [periplasm] + Hexanoate (n-C6:0) [periplasm] ⇌ H+ [cytosol] + Hexanoate (n-C6:0) [cytosol]. Hexanoate transport via proton symport, reversible (periplasm), encoded by atoE.
- ATP [cytosol] + H2O [cytosol] + L-Histidine [periplasm] → ADP [cytosol] + H+ [cytosol] + L-Histidine [cytosol] + Phosphate [cytosol]. L-histidine transport via ABC system (periplasm) (EC 3.6.3.21), encoded by hisJ and hisM and hisP and hisQ.
- H+ [periplasm] + L-Histidine [periplasm] ⇌ H+ [cytosol] + L-Histidine [cytosol]. L-histidine reversible transport via proton symport (periplasm), encoded by aroP.
- L-Homoserine [cytosol] + H+ [periplasm] → H+ [cytosol] + L-Homoserine [periplasm]. L-homoserineserine efflux via proton symport, encoded by rhtA or rhtB.
- 3-(3-hydroxy-phenyl)propionate [periplasm] + H+ [periplasm] ⇌ 3-(3-hydroxy-phenyl)propionate [cytosol] + H+ [cytosol]. 3-(3-hydroxyphenyl)propionate transport via proton symport, reversible (periplasm), encoded by mhpT.
- Hypoxanthine [periplasm] ⇌ Hypoxanthine [cytosol]. Hypoxanthine transport (periplasm), no gene assigned.
- H+ [periplasm] + L-Idonate [periplasm] ⇌ H+ [cytosol] + L-Idonate [cytosol]. L-idonate transport via proton symport, reversible (periplasm) (EC 3.6.3), encoded by idnT.
- ATP [cytosol] + H2O [cytosol] + L-Isoleucine [periplasm] → ADP [cytosol] + H+ [cytosol] + L-Isoleucine [cytosol] + Phosphate [cytosol]. L-isoleucine transport via ABC system (periplasm), encoded by livF and livG and livH and livJ and livM.
- H+ [periplasm] + L-Isoleucine [periplasm] ⇌ H+ [cytosol] + L-Isoleucine [cytosol]. L-isoleucine reversible transport via proton symport (periplasm), encoded by brnQ.

Subsystem: Transport, Inner Membrane